Energy Production and Conversion in an organism or community that the file does not name
Subsystem of SRR9222043.asm1 (Gibbons-Lab/2021_microbiome_course_data), a genome-scale metabolic model of an organism or community that the file does not name. It holds 6 reactions and 5 genes.
The model file names no subsystems; reactions are grouped by the subsystem or pathway that their identifiers have in BiGG, VMH, KEGG or MetaCyc, so a group may be only a fragment of its pathway.

- H2O + Salicin 6-phosphate <-> 2-(Hydroxymethyl)phenol + Beta D glucose 6 phosphate in the cytosol. Salicin 6-phosphate glucohydrolase, encoded by k141_178_10.
- FADH2 + Menaquinone 7 -> FAD + Menaquinol 7 in the cytosol. FADH2 dehydrogenase (menaquinone 7 as acceptor), encoded by k141_22_1.
- Glyceraldehyde 3-phosphate + NAD+ + Phosphate -> 3-Phospho-D-glyceroyl phosphate + NADH + H+ in the cytosol. Glyceraldehyde-3-phosphate dehydrogenase, encoded by k141_141_8.
- Isocitrate + NADP+ <-> H+ + NADPH + Oxalosuccinate in the cytosol. Isocitrate:NADP+ oxidoreductase (decarboxylating), encoded by k141_115_4.
- H+ + Oxalosuccinate -> 2-Oxoglutarate + CO2 in the cytosol. Oxalosuccinate carboxy-lyase (2-oxoglutarate-forming), encoded by k141_115_4.
- ATP + Sedoheptulose 7-phosphate -> ADP + Sedoheptulose 1,7-bisphosphate + H+ in the cytosol. Phosphofructokinase (s7p), encoded by k141_106_64.

Genes: k141_178_10, k141_22_1, k141_141_8, k141_115_4, k141_106_64